Generated by homology with MetaCyc database (JunGeng/Microbiota-D3), a genome-scale metabolic model of Mitsuokella multacida DSM 20544: subsystems with one or two reactions (part 4 of 4)

UDP-N-acetyl-alpha-D-galactosaminuronate biosynthesis
1. UDP-N-acetyl-alpha-D-glucosamine 6-dehydrogenase;UDP-N-acetylglucosamine 6-dehydrogenase, EC 1.1.1.136
   2 NAD+ + UDP-N-acetyl-alpha-D-glucosamine + H2O => 2 NADH + 3 H+ + UDP-N-acetyl-alpha-D-glucosaminouronate  (system)
   Genes: MITSMUL_RS08390

3,6-anhydro-alpha-L-galactopyranose degradation
1. 2,5-didehydro-3-deoxy-L-galactonate 5-reductase;2-dehydro-3-deoxy-D-gluconate 5-dehydrogenase;2-keto-3-deoxy-D-gluconate dehydrogenase, EC 1.1.1.127
   2-dehydro-3-deoxy-D-gluconate + NAD+ <=> 3-deoxy-D-glycero-2,5-hexodiulosonate + NADH + H+  (system)
   Genes: MITSMUL_RS07420

4-deoxy-L-threo-hex-4-enopyranuronate degradation
1. 2,5-didehydro-3-deoxy-L-galactonate 5-reductase;2-dehydro-3-deoxy-D-gluconate 5-dehydrogenase;2-keto-3-deoxy-D-gluconate dehydrogenase, EC 1.1.1.127
   2-dehydro-3-deoxy-D-gluconate + NAD+ <=> 3-deoxy-D-glycero-2,5-hexodiulosonate + NADH + H+  (system)
   Genes: MITSMUL_RS07420

NADH to fumarate electron transfer
1. fumarate reductase, EC 1.3.5.4
   fumarate + MQH2 <=> Menaquinones + succinate  (system)
   Genes: sdhB

glycerol-3-phosphate to fumarate electron transfer
1. fumarate reductase, EC 1.3.5.4
   fumarate + MQH2 <=> Menaquinones + succinate  (system)
   Genes: sdhB

hydrogen to fumarate electron transfer
1. fumarate reductase, EC 1.3.5.4
   fumarate + MQH2 <=> Menaquinones + succinate  (system)
   Genes: sdhB

nitrate reduction IX (dissimilatory)
1. nitrate reductase;menaquinol:nitrate oxidoreductase, EC 1.7.5.1
   MQH2 + nitrate => Menaquinones + nitrite + H2O  (system)
   Genes: MITSMUL_RS07115 or narI

nitrate reduction VIII (dissimilatory)
1. nitrate reductase;menaquinol:nitrate oxidoreductase, EC 1.7.5.1
   MQH2 + nitrate => Menaquinones + nitrite + H2O  (system)
   Genes: MITSMUL_RS07115 or narI

L-phenylalanine degradation IV (mammalian, via side chain)
1. phenylacetate-CoA ligase;phenylacetyl-CoA ligase, EC 6.2.1.30
   ATP + CoA + phenylacetate => AMP + phenylacetyl-CoA + diphosphate  (system)
   Genes: MITSMUL_RS04160

penicillin G and penicillin V biosynthesis
1. phenylacetate-CoA ligase;phenylacetyl-CoA ligase, EC 6.2.1.30
   ATP + CoA + phenylacetate => AMP + phenylacetyl-CoA + diphosphate  (system)
   Genes: MITSMUL_RS04160

phenylacetate degradation II (anaerobic)
1. phenylacetate-CoA ligase;phenylacetyl-CoA ligase, EC 6.2.1.30
   ATP + CoA + phenylacetate => AMP + phenylacetyl-CoA + diphosphate  (system)
   Genes: MITSMUL_RS04160

nitrate reduction I (denitrification)
1. nitrate:nitrite antiporter
   =>
   Genes: MITSMUL_RS07105

nitrate reduction VII (denitrification)
1. nitrate:nitrite antiporter
   =>
   Genes: MITSMUL_RS07105

coenzyme B/coenzyme M regeneration IV (H2-dependent)
1. H2:heterodisulfide oxidoreductase, EC 1.8.98.5
   CoB-CoM heterodisulfide + 2 H2 + 2 Oxidized-ferredoxins => coenzyme B + coenzyme M + 2 H+ + 2 Reduced-ferredoxins  (system)
   Genes: MITSMUL_RS07380

pyruvate to cytochrome bd oxidase electron transfer
1. cytochrome bd-II terminal oxidase;cytochrome bd-I ubiquinol oxidase
   oxygen + 2 UQH2 => 2 UQ + 2 H2O  (system)
   Genes: MITSMUL_RS09860 or cydB

succinate to cytochrome bd oxidase electron transfer
1. cytochrome bd-II terminal oxidase;cytochrome bd-I ubiquinol oxidase
   oxygen + 2 UQH2 => 2 UQ + 2 H2O  (system)
   Genes: MITSMUL_RS09860 or cydB
2. succinate dehydrogenase (ubiquinone);succinate:quinone oxidoreductase;succinate-ubiquinone reductase, EC 1.3.5.1
   succinate + UQ => fumarate + UQH2  (system)
   Genes: sdhA or WP_040636290.1

succinate to cytochrome bo oxidase electron transfer
1. succinate dehydrogenase (ubiquinone);succinate:quinone oxidoreductase;succinate-ubiquinone reductase, EC 1.3.5.1
   succinate + UQ => fumarate + UQH2  (system)
   Genes: sdhA or WP_040636290.1

S-methyl-5'-thioadenosine degradation III
1. 5-methylthioadenosine deaminase;S-methyl-5'-thioadenosine deaminase, EC 3.5.4.31
   S-methyl-5'-thioadenosine + H+ + H2O => S-methyl-5'-thioinosine + ammonium  (system)
   Genes: MITSMUL_RS03895

teichuronic acid biosynthesis (B. subtilis 168)
1. polyisoprenyl-teichuronic acid--peptidoglycan teichuronic acid transferase
   ditrans,octacis-undecaprenyldiphospho-[(N-acetyl-beta-D-glucosaminyl)-(1,4)-]-N-acetyl-alpha-D-muramoyl-L-alanyl-gamma-D-glutamyl-meso-2,6-diaminopimeloyl-D-alanyl-D-alanine + CPD-19352 + H2O => Bacillus-Teichuronic-Peptidoglycan + di-trans,octa-cis-undecaprenyl phosphate + 2 H+ + di-trans,octa-cis-undecaprenyl diphosphate  (system)
   Genes: MITSMUL_RS04765 or MITSMUL_RS10690 or MITSMUL_RS05470
2. UDP-N-acetylglucosamine C4-epimerase;UDP-N-acetylgalactosamine 4-epimerase;UDP-N-acetylglucosamine 4-epimerase;UDP-N-acetylglucosamine 4'-epimerase;UDP-N-acetyl-glucosamine 4-epimerase, EC 5.1.3.7
   UDP-N-acetyl-alpha-D-glucosamine <=> UDP-N-acetyl-alpha-D-galactosamine  (system)
   Genes: MITSMUL_RS06085

type IV lipoteichoic acid biosynthesis (S. pneumoniae)
1. Rbo-P-Glc-AATGal-PP-undecaprenol N-acetyl-D-galactosamine transferase
   UDP-N-acetyl-alpha-D-galactosamine + (Rib-ol)-P-Glc-AATGal-PP-undecaprenol => GalNAc-(Rib-ol)-P-Glc-AATGal-PP-undecaprenol + H+ + UDP  (system)
   Genes: MITSMUL_RS12385

L-ascorbate degradation I (bacterial, anaerobic)
1. L-ribulose-5-phosphate 4-epimerase, EC 5.1.3.4
   L-ribulose 5-phosphate <=> D-xylulose 5-phosphate  (system)
   Genes: MITSMUL_RS11215

L-ascorbate degradation II (bacterial, aerobic)
1. L-ribulose-5-phosphate 4-epimerase, EC 5.1.3.4
   L-ribulose 5-phosphate <=> D-xylulose 5-phosphate  (system)
   Genes: MITSMUL_RS11215

L-lyxose degradation
1. L-ribulose-5-phosphate 4-epimerase, EC 5.1.3.4
   L-ribulose 5-phosphate <=> D-xylulose 5-phosphate  (system)
   Genes: MITSMUL_RS11215
2. L-lyxose isomerase
   beta-L-lyxopyranose <=> L-xylulose  (system)
   Genes: MITSMUL_RS08245

5,6-dimethylbenzimidazole biosynthesis I (aerobic)
1. riboflavin kinase, EC 2.7.1.26
   ATP + riboflavin => ADP + FMN + H+  (system)
   Genes: MITSMUL_RS02950

roseoflavin biosynthesis
1. riboflavin kinase, EC 2.7.1.26
   ATP + riboflavin => ADP + FMN + H+  (system)
   Genes: MITSMUL_RS02950

oleandomycin activation/inactivation
1. glucosyl-oleandomycin-exporting ATPase, EC 7.6.2.2
   ATP + H2O => ADP + H+ + phosphate  (system)
   Genes: MITSMUL_RS02040 or MITSMUL_RS06740 or WP_147653093.1

pyridoxal 5'-phosphate biosynthesis II
1. pyridoxal 5'-phosphate synthase, EC 4.3.3.6
   aldehydo-D-ribose 5-phosphate + D-glyceraldehyde 3-phosphate + L-glutamine => L-glutamate + H+ + pyridoxal 5'-phosphate + phosphate + 3 H2O  (system)
   Genes: MITSMUL_RS13110

D-arabitol degradation
1. D-xylulokinase;xylulose kinase;D-xyulokinase;D-xylulose kinase, EC 2.7.1.17
   ATP + D-xylulose => ADP + H+ + D-xylulose 5-phosphate  (system)
   Genes: WP_040635738.1

D-xylose degradation I
1. D-xylulokinase;xylulose kinase;D-xyulokinase;D-xylulose kinase, EC 2.7.1.17
   ATP + D-xylulose => ADP + H+ + D-xylulose 5-phosphate  (system)
   Genes: WP_040635738.1

xylitol degradation
1. D-xylulokinase;xylulose kinase;D-xyulokinase;D-xylulose kinase, EC 2.7.1.17
   ATP + D-xylulose => ADP + H+ + D-xylulose 5-phosphate  (system)
   Genes: WP_040635738.1

allantoin degradation to glyoxylate II
1. (S)-ureidoglycine aminohydrolase, EC 3.5.3.26
   (S)-ureidoglycine + H2O => ammonium + (S)-ureidoglycolate  (system)
   Genes: allE
2. ureidoglycolate amidohydrolase, EC 3.5.1.116
   (S)-ureidoglycolate + 2 H+ + H2O => 2 ammonium + CO2 + glyoxylate  (system)
   Genes: MITSMUL_RS01205 or MITSMUL_RS05060

urea degradation II
1. urease, EC 3.5.1.5
   2 H+ + urea + H2O <=> 2 ammonium + CO2  (system)
   Genes: MITSMUL_RS01715 or ureB or ureB

pyrimidine nucleobases salvage I
1. uracil phosphoribosyltransferase, EC 2.4.2.9
   5-phospho-alpha-D-ribose 1-diphosphate + uracil => diphosphate + UMP  (system)
   Genes: upp

UDP-alpha-D-galactose biosynthesis
1. UDP-glucose 4-epimerase;UDP-galactose 4-epimerase;UDP-D-glucose/UDP-D-galactose 4-epimerase;UDP-glucose-4-epimerase, EC 5.1.3.2
   UDP-alpha-D-glucose <=> UDP-alpha-D-galactose  (system)
   Genes: MITSMUL_RS06085 or galE

colanic acid building blocks biosynthesis
1. UDP-glucose 4-epimerase;UDP-galactose 4-epimerase;UDP-D-glucose/UDP-D-galactose 4-epimerase;UDP-glucose-4-epimerase, EC 5.1.3.2
   UDP-alpha-D-glucose <=> UDP-alpha-D-galactose  (system)
   Genes: MITSMUL_RS06085 or galE

UDP-N-acetyl-alpha-D-mannosaminouronate biosynthesis
1. UDP-N-acetylglucosamine 2-epimerase;UDP-N-acetyl glucosamine 2-epimerase, EC 5.1.3.14
   UDP-N-acetyl-alpha-D-glucosamine <=> UDP-N-acetyl-alpha-D-mannosamine  (system)
   Genes: wecB

UDP-N-acetyl-D-galactosamine biosynthesis I
1. UDP-N-acetylglucosamine C4-epimerase;UDP-N-acetylgalactosamine 4-epimerase;UDP-N-acetylglucosamine 4-epimerase;UDP-N-acetylglucosamine 4'-epimerase;UDP-N-acetyl-glucosamine 4-epimerase, EC 5.1.3.7
   UDP-N-acetyl-alpha-D-glucosamine <=> UDP-N-acetyl-alpha-D-galactosamine  (system)
   Genes: MITSMUL_RS06085

pentose phosphate pathway (oxidative branch) II
1. 6-phospho-3-hexuloisomerase, EC 5.3.1.27
   hexulose 6-phosphate <=> beta-D-fructofuranose 6-phosphate  (system)
   Genes: hxlB
2. hexulose-6-phosphate synthase;3-hexulose-6-phosphate formaldehyde lyase, EC 4.1.2.43
   hexulose 6-phosphate <=> formaldehyde + D-ribulose 5-phosphate  (system)
   Genes: hxlB

2,5-xylenol and 3,5-xylenol degradation
1. (R)-2-methylmalate hydro-lyase (2-methylmaleate-forming), EC 4.2.1.35
   (R)-citramalate <=> citraconate + H2O  (system)
   Genes: MITSMUL_RS02405 or WP_040635775.1

pyruvate fermentation to acetate IV
1. pyruvate formate-lyase;pyruvate formate lyase, EC 2.3.1.54
   acetyl-CoA + formate <=> CoA + pyruvate  (system)
   Genes: pflB

pyruvate fermentation to ethanol I
1. pyruvate formate-lyase;pyruvate formate lyase, EC 2.3.1.54
   acetyl-CoA + formate <=> CoA + pyruvate  (system)
   Genes: pflB

sucrose degradation V (sucrose alpha-glucosidase)
1. triose phosphate isomerase;D-glyceraldehyde-3-phosphate aldose-ketose-isomerase;triosephosphate isomerase;triose-phosphate isomerase, EC 5.3.1.1
   D-glyceraldehyde 3-phosphate <=> glycerone phosphate  (system)
   Genes: MITSMUL_RS06415 or tpiA

Methanobacterium thermoautotrophicum biosynthetic metabolism
1. pyruvate carboxylase, EC 6.4.1.1
   ATP + hydrogencarbonate + pyruvate => ADP + oxaloacetate + H+ + phosphate  (system)
   Genes: MITSMUL_RS07680 or accC

L-arginine degradation VI (arginase 2 pathway)
1. pyrroline-5-carboxylate reductase;PCA reductase, EC 1.5.1.2
   (S)-1-pyrroline-5-carboxylate + NADH-P-OR-NOP + 2 H+ => NAD(P)+ + L-proline  (system)
   Genes: proC
2. ornithine aminotransferase;ornithine delta-transaminase;ornithine delta-aminotransferase;ornithine-delta-aminotransferase, EC 2.6.1.13
   2-oxoglutarate + L-ornithine <=> L-glutamate + L-glutamate-5-semialdehyde  (system)
   Genes: MITSMUL_RS02775 or MITSMUL_RS06625

L-ornithine degradation II (Stickland reaction)
1. pyrroline-5-carboxylate reductase;PCA reductase, EC 1.5.1.2
   (S)-1-pyrroline-5-carboxylate + NADH-P-OR-NOP + 2 H+ => NAD(P)+ + L-proline  (system)
   Genes: proC
2. ornithine aminotransferase;ornithine delta-transaminase;ornithine delta-aminotransferase;ornithine-delta-aminotransferase, EC 2.6.1.13
   2-oxoglutarate + L-ornithine <=> L-glutamate + L-glutamate-5-semialdehyde  (system)
   Genes: MITSMUL_RS02775 or MITSMUL_RS06625

glutathione-mediated detoxification I
1. glutathione-S conjugate export;glutathione S-conjugate transport, EC 7.6.2.3
   ATP + H2O => ADP + H+ + phosphate  (system)
   Genes: MITSMUL_RS03295
   Evidence: PMID 1455517

heptaprenyl diphosphate biosynthesis
1. heptaprenyl diphosphate synthase, EC 2.5.1.30
   4 isopentenyl diphosphate + (2E,6E)-farnesyl diphosphate => all-trans-heptaprenyl diphosphate + 4 diphosphate  (system)
   Genes: MITSMUL_RS07855

L-cysteine biosynthesis IX (Trichomonas vaginalis)
1. phosphoserine transaminase;phosphoserine aminotransferase;3-phosphoserine aminotransferase, EC 2.6.1.52
   2-oxoglutarate + 3-phospho-L-serine <=> 3-phosphooxypyruvate + L-glutamate  (system)
   Genes: serC
2. D-3-phosphoglycerate dehydrogenase, EC 1.1.1.95
   3-phospho-D-glycerate + NAD+ <=> 3-phosphooxypyruvate + NADH + H+  (system)
   Genes: MITSMUL_RS01750 or serA

L-serine biosynthesis I
1. phosphoserine transaminase;phosphoserine aminotransferase;3-phosphoserine aminotransferase, EC 2.6.1.52
   2-oxoglutarate + 3-phospho-L-serine <=> 3-phosphooxypyruvate + L-glutamate  (system)
   Genes: serC
2. D-3-phosphoglycerate dehydrogenase, EC 1.1.1.95
   3-phospho-D-glycerate + NAD+ <=> 3-phosphooxypyruvate + NADH + H+  (system)
   Genes: MITSMUL_RS01750 or serA

PRPP biosynthesis
1. ribose-phosphate pyrophosphokinase;ribose-phosphate diphosphokinase, EC 2.7.6.1
   ATP + ribose-5-phosphate <=> AMP + H+ + 5-phospho-alpha-D-ribose 1-diphosphate  (system)
   Genes: MITSMUL_RS09885

4-amino-2-methyl-5-diphosphomethylpyrimidine biosynthesis (yeast)
1. amidophosphoribosyltransferase;phosphoribosylpyrophosphate amidotransferase, EC 2.4.2.14
   5-phospho-beta-D-ribosylamine + L-glutamate + diphosphate <=> L-glutamine + 5-phospho-alpha-D-ribose 1-diphosphate + H2O  (system)
   Genes: purF

L-threonine degradation II
1. threonine dehydrogenase;L-threonine dehydrogenase, EC 1.1.1.103
   NAD+ + L-threonine => L-2-amino-3-oxobutanoate + NADH + H+  (system)
   Genes: MITSMUL_RS06645 or MITSMUL_RS09195

L-threonine degradation III (to methylglyoxal)
1. threonine dehydrogenase;L-threonine dehydrogenase, EC 1.1.1.103
   NAD+ + L-threonine => L-2-amino-3-oxobutanoate + NADH + H+  (system)
   Genes: MITSMUL_RS06645 or MITSMUL_RS09195

L-threonine degradation V
1. L-threonine ammonia-lyase;threonine deaminase;threonine dehydratase;L-threonine deaminase, EC 4.3.1.19
   L-threonine => 2-oxobutanoate + ammonium  (system)
   Genes: ilvA

propanoyl CoA degradation I
1. propionyl-CoA carboxylase;propionyl CoA carboxylase, EC 6.4.1.3
   ATP + hydrogencarbonate + propanoyl-CoA <=> ADP + (S)-methylmalonyl-CoA + H+ + phosphate  (system)
   Genes: mmdA

validamycin biosynthesis
1. validone 7-phosphate aminotransferase
   validone 7-phosphate + L-glutamate => 2-oxoglutarate + validamine 7-phosphate  (system)
   Genes: MITSMUL_RS09595

gadusol biosynthesis
1. 2-epi-5-epi-valiolone dehydrogenase
   2-epi-5-epi-valiolone + NAD+ => desmethyl gadusol + NADH + H+  (system)
   Genes: MITSMUL_RS05235
2. desmethyl gadusol O-methyltransferase
   desmethyl gadusol + S-Adenosyl-L-methionine => S-adenosyl-L-homocysteine + gadusol + H+  (system)
   Genes: MITSMUL_RS05235

thiamine formation from pyrithiamine and oxythiamine (yeast)
1. hydroxyethylthiazole kinase, EC 2.7.1.50
   ATP + 5-(2-hydroxyethyl)-4-methylthiazole => ADP + H+ + 4-methyl-5-(2-phosphooxyethyl)thiazole  (system)
   Genes: WP_050751650.1

thiamine salvage II
1. hydroxyethylthiazole kinase, EC 2.7.1.50
   ATP + 5-(2-hydroxyethyl)-4-methylthiazole => ADP + H+ + 4-methyl-5-(2-phosphooxyethyl)thiazole  (system)
   Genes: WP_050751650.1

thiamine salvage IV (yeast)
1. hydroxyethylthiazole kinase, EC 2.7.1.50
   ATP + 5-(2-hydroxyethyl)-4-methylthiazole => ADP + H+ + 4-methyl-5-(2-phosphooxyethyl)thiazole  (system)
   Genes: WP_050751650.1

procollagen hydroxylation and glycosylation
1. prolyl 3-hydroxylase, EC 1.14.11.7
   2-oxoglutarate + oxygen + Procollagen L-proline => CO2 + Procollagen trans-3-hydroxy-L-proline + succinate  (system)
   Genes: MITSMUL_RS00075

L-phenylalanine biosynthesis III (cytosolic, plants)
1. prephenate dehydratase, EC 4.2.1.51
   prephenate + H+ <=> CO2 + 3-phenyl-2-oxopropanoate + H2O  (system)
   Genes: MITSMUL_RS10535 or WP_040635942.1

tetrapyrrole biosynthesis II (from glycine)
1. porphobilinogen synthase, EC 4.2.1.24
   2 5-aminolevulinate => porphobilinogen + H+ + 2 H2O  (system)
   Genes: hemB
2. porphobilinogen deaminase;hydroxymethylbilane synthase, EC 2.5.1.61
   4 porphobilinogen + H2O => 4 ammonium + preuroporphyrinogen  (system)
   Genes: hemC

lactose and galactose degradation I
1. tagatose-1,6-bisphosphate aldolase;D-tagatose-1,6-bisphosphate aldolase;D-tagatose-1,6-diphosphate aldolase, EC 4.1.2.40
   D-tagatofuranose 1,6-bisphosphate => glycerone phosphate + D-glyceraldehyde 3-phosphate  (system)
   Genes: MITSMUL_RS06520 or fba

chitin biosynthesis
1. phosphoglucomutase;alpha-phosphoglucomutase, EC 5.4.2.2
   alpha-D-glucopyranose 1-phosphate <=> D-glucose-6-phosphate  (system)
   Genes: MITSMUL_RS04505 or MITSMUL_RS05615
2. phosphohexose isomerase;phosphoglucose isomerase;glucose-6-phosphate isomerase;Glucose-6-phosphate isomerase;glucose 6-phosphate isomerase, EC 5.3.1.9
   D-glucose-6-phosphate <=> beta-D-fructofuranose 6-phosphate  (system)
   Genes: MITSMUL_RS04510

glycogen biosynthesis III (from alpha-maltose 1-phosphate)
1. phosphoglucomutase;alpha-phosphoglucomutase, EC 5.4.2.2
   alpha-D-glucopyranose 1-phosphate <=> D-glucose-6-phosphate  (system)
   Genes: MITSMUL_RS04505 or MITSMUL_RS05615

glycogen degradation II
1. phosphoglucomutase;alpha-phosphoglucomutase, EC 5.4.2.2
   alpha-D-glucopyranose 1-phosphate <=> D-glucose-6-phosphate  (system)
   Genes: MITSMUL_RS04505 or MITSMUL_RS05615

starch degradation III
1. phosphoglucomutase;alpha-phosphoglucomutase, EC 5.4.2.2
   alpha-D-glucopyranose 1-phosphate <=> D-glucose-6-phosphate  (system)
   Genes: MITSMUL_RS04505 or MITSMUL_RS05615

starch degradation V
1. phosphoglucomutase;alpha-phosphoglucomutase, EC 5.4.2.2
   alpha-D-glucopyranose 1-phosphate <=> D-glucose-6-phosphate  (system)
   Genes: MITSMUL_RS04505 or MITSMUL_RS05615

streptomycin biosynthesis
1. phosphoglucomutase;alpha-phosphoglucomutase, EC 5.4.2.2
   alpha-D-glucopyranose 1-phosphate <=> D-glucose-6-phosphate  (system)
   Genes: MITSMUL_RS04505 or MITSMUL_RS05615
2. myo-inositol 2-dehydrogenase, EC 1.1.1.18
   myo-inositol + NAD+ <=> scyllo-inosose + NADH + H+  (system)
   Genes: iolG or MITSMUL_RS07190 or WP_040636460.1
   Evidence: PMID 20133360

sucrose degradation IV (sucrose phosphorylase)
1. phosphoglucomutase;alpha-phosphoglucomutase, EC 5.4.2.2
   alpha-D-glucopyranose 1-phosphate <=> D-glucose-6-phosphate  (system)
   Genes: MITSMUL_RS04505 or MITSMUL_RS05615
2. phosphohexose isomerase;phosphoglucose isomerase;glucose-6-phosphate isomerase;Glucose-6-phosphate isomerase;glucose 6-phosphate isomerase, EC 5.3.1.9
   D-glucose-6-phosphate <=> beta-D-fructofuranose 6-phosphate  (system)
   Genes: MITSMUL_RS04510

assimilatory sulfate reduction II
1. sulfate adenylyltransferase;ATP sulfurylase, EC 2.7.7.4
   ATP + H+ + sulfate <=> adenosine 5'-phosphosulfate + diphosphate  (system)
   Genes: MITSMUL_RS01960 or cysD

assimilatory sulfate reduction III
1. sulfate adenylyltransferase;ATP sulfurylase, EC 2.7.7.4
   ATP + H+ + sulfate <=> adenosine 5'-phosphosulfate + diphosphate  (system)
   Genes: MITSMUL_RS01960 or cysD

sulfate activation for sulfonation
1. sulfate adenylyltransferase;ATP sulfurylase, EC 2.7.7.4
   ATP + H+ + sulfate <=> adenosine 5'-phosphosulfate + diphosphate  (system)
   Genes: MITSMUL_RS01960 or cysD

L-arginine degradation II (AST pathway)
1. succinylornithine transaminase, EC 2.6.1.81
   2-oxoglutarate + N2-succinyl-L-ornithine <=> N2-succinyl-L-glutamate 5-semialdehyde + L-glutamate  (system)
   Genes: MITSMUL_RS02775 or MITSMUL_RS06625

phosphatidylethanolamine biosynthesis I
1. phosphatidylserine synthase;CDP-diacylglycerol:L-serine O-phophatidyltransferase, EC 2.7.8.8
   CDP-DAG + L-serine <=> CMP + 1,2-diacyl-sn-glycero-3-phospho-L-serine + H+  (system)
   Genes: pssA

superpathway of phospholipid biosynthesis II (plants)
1. phosphatidylserine synthase;CDP-diacylglycerol:L-serine O-phophatidyltransferase, EC 2.7.8.8
   CDP-DAG + L-serine <=> CMP + 1,2-diacyl-sn-glycero-3-phospho-L-serine + H+  (system)
   Genes: pssA

pyruvate fermentation to acetate V
1. succinyl-CoA synthetase (ADP-forming);succinate-CoA ligase;Succinyl-CoA ligase;succinyl-CoA ligase, EC 6.2.1.5
   ATP + CoA + succinate <=> ADP + phosphate + succinyl-CoA  (system)
   Genes: sucD or sucC

GDP-mannose biosynthesis
1. phosphomannomutase;phosphomannose mutase, EC 5.4.2.8
   alpha-D-mannose 1-phosphate <=> D-mannose-6-phosphate  (system)
   Genes: MITSMUL_RS05615
2. phosphohexose isomerase;phosphoglucose isomerase;glucose-6-phosphate isomerase;Glucose-6-phosphate isomerase;glucose 6-phosphate isomerase, EC 5.3.1.9
   D-glucose-6-phosphate <=> beta-D-fructofuranose 6-phosphate  (system)
   Genes: MITSMUL_RS04510

L-ascorbate biosynthesis I (L-galactose pathway)
1. phosphomannomutase;phosphomannose mutase, EC 5.4.2.8
   alpha-D-mannose 1-phosphate <=> D-mannose-6-phosphate  (system)
   Genes: MITSMUL_RS05615

beta-(1,4)-mannan degradation
1. phosphomannomutase;phosphomannose mutase, EC 5.4.2.8
   alpha-D-mannose 1-phosphate <=> D-mannose-6-phosphate  (system)
   Genes: MITSMUL_RS05615

beta-1,4-D-mannosyl-N-acetyl-D-glucosamine degradation
1. phosphomannomutase;phosphomannose mutase, EC 5.4.2.8
   alpha-D-mannose 1-phosphate <=> D-mannose-6-phosphate  (system)
   Genes: MITSMUL_RS05615

5,6-dimethylbenzimidazole biosynthesis II (anaerobic)
1. 5-hydroxybenzimidazole synthase, EC 4.1.99.23
   5-amino-1-(5-phospho-beta-D-ribosyl)imidazole + A(H2) + S-Adenosyl-L-methionine => ammonium + an oxidized electron carrier + 5'-deoxyadenosine + 5-hydroxybenzimidazole + formate + L-methionine + 2 H+ + phosphate  (system)
   Genes: thiC
   Evidence: PMID 26246619

1,5-anhydrofructose degradation
1. phosphohexose isomerase;phosphoglucose isomerase;glucose-6-phosphate isomerase;Glucose-6-phosphate isomerase;glucose 6-phosphate isomerase, EC 5.3.1.9
   D-glucose-6-phosphate <=> beta-D-fructofuranose 6-phosphate  (system)
   Genes: MITSMUL_RS04510

D-sorbitol biosynthesis I
1. phosphohexose isomerase;phosphoglucose isomerase;glucose-6-phosphate isomerase;Glucose-6-phosphate isomerase;glucose 6-phosphate isomerase, EC 5.3.1.9
   D-glucose-6-phosphate <=> beta-D-fructofuranose 6-phosphate  (system)
   Genes: MITSMUL_RS04510

sucrose biosynthesis III
1. phosphohexose isomerase;phosphoglucose isomerase;glucose-6-phosphate isomerase;Glucose-6-phosphate isomerase;glucose 6-phosphate isomerase, EC 5.3.1.9
   D-glucose-6-phosphate <=> beta-D-fructofuranose 6-phosphate  (system)
   Genes: MITSMUL_RS04510

spermidine biosynthesis I
1. spermidine synthase, EC 2.5.1.16
   putrescine + S-adenosyl 3-(methylsulfanyl)propylamine <=> S-methyl-5'-thioadenosine + H+ + spermidine  (system)
   Genes: speE

4-aminobenzoate biosynthesis
1. 4-amino-4-deoxychorismate synthase;aminodeoxychorismate synthase, EC 2.6.1.85
   chorismate + L-glutamine <=> 4-amino-4-deoxychorismate + L-glutamate  (system)
   Genes: MITSMUL_RS00900

D-sorbitol degradation II
1. sorbitol-6-phosphate 2-dehydrogenase, EC 1.1.1.140
   D-sorbitol 6-phosphate + NAD+ <=> 6-O-phosphonato-D-fructose + NADH + H+  (system)
   Genes: MITSMUL_RS04850

L-sorbose degradation
1. sorbitol-6-phosphate 2-dehydrogenase, EC 1.1.1.140
   D-sorbitol 6-phosphate + NAD+ <=> 6-O-phosphonato-D-fructose + NADH + H+  (system)
   Genes: MITSMUL_RS04850

D-cycloserine biosynthesis
1. serine acetyltransferase;serine O-acetyltransferase, EC 2.3.1.30
   acetyl-CoA + L-serine => O-acetyl-L-serine + CoA  (system)
   Genes: cysE

L-cysteine biosynthesis VII (from S-sulfo-L-cysteine)
1. serine acetyltransferase;serine O-acetyltransferase, EC 2.3.1.30
   acetyl-CoA + L-serine => O-acetyl-L-serine + CoA  (system)
   Genes: cysE

seleno-amino acid biosynthesis (plants)
1. serine acetyltransferase;serine O-acetyltransferase, EC 2.3.1.30
   acetyl-CoA + L-serine => O-acetyl-L-serine + CoA  (system)
   Genes: cysE

L-arginine degradation I (arginase pathway)
1. ornithine aminotransferase;ornithine delta-transaminase;ornithine delta-aminotransferase;ornithine-delta-aminotransferase, EC 2.6.1.13
   2-oxoglutarate + L-ornithine <=> L-glutamate + L-glutamate-5-semialdehyde  (system)
   Genes: MITSMUL_RS02775 or MITSMUL_RS06625

L-citrulline degradation
1. L-ornithine carbamoyltransferase;ornithine carbamoyltransferase, catabolic, EC 2.1.3.3
   carbamoyl phosphate + L-ornithine <=> L-citrulline + H+ + phosphate  (system)
   Genes: argF

2'-deoxymugineic acid phytosiderophore biosynthesis
1. methionine adenosyltransferase;S-adenosylmethionine synthetase;S-adenosylmethionine synthase, EC 2.5.1.6
   ATP + L-methionine + H2O => diphosphate + phosphate + S-Adenosyl-L-methionine  (system)
   Genes: metK

S-adenosyl-L-methionine biosynthesis
1. methionine adenosyltransferase;S-adenosylmethionine synthetase;S-adenosylmethionine synthase, EC 2.5.1.6
   ATP + L-methionine + H2O => diphosphate + phosphate + S-Adenosyl-L-methionine  (system)
   Genes: metK

ethylene biosynthesis I (plants)
1. methionine adenosyltransferase;S-adenosylmethionine synthetase;S-adenosylmethionine synthase, EC 2.5.1.6
   ATP + L-methionine + H2O => diphosphate + phosphate + S-Adenosyl-L-methionine  (system)
   Genes: metK

NAD salvage pathway II (PNC IV cycle)
1. NMN amidohydrolase, EC 3.5.1.42
   beta-nicotinamide D-ribonucleotide + H2O => ammonium + beta-nicotinate D-ribonucleotide  (system)
   Genes: MITSMUL_RS10715
2. nicotinate mononucleotide adenylyltransferase;nicotinate-mononucleotide adenylyltransferase;nicotinamide mononucleotide adenylyltransferase;nicotinate nucleotide adenylyltransferase, EC 2.7.7.18
   ATP + beta-nicotinate D-ribonucleotide + H+ => nicotinate adenine dinucleotide + diphosphate  (system)
   Genes: WP_147652963.1

aliphatic glucosinolate biosynthesis, side chain elongation cycle
1. 2-oxo-6-methylthiohexanoate aminotransferase
   Amino-Acids-20 + 6-(methylsulfanyl)-2-oxohexanoate <=> 2-Oxo-carboxylates + L-dihomomethionine  (system)
   Genes: MITSMUL_RS02235

NAD biosynthesis from 2-amino-3-carboxymuconate semialdehyde
1. nicotinate mononucleotide adenylyltransferase;nicotinate-mononucleotide adenylyltransferase;nicotinamide mononucleotide adenylyltransferase;nicotinate nucleotide adenylyltransferase, EC 2.7.7.18
   ATP + beta-nicotinate D-ribonucleotide + H+ => nicotinate adenine dinucleotide + diphosphate  (system)
   Genes: WP_147652963.1

NAD de novo biosynthesis I (from aspartate)
1. nicotinate mononucleotide adenylyltransferase;nicotinate-mononucleotide adenylyltransferase;nicotinamide mononucleotide adenylyltransferase;nicotinate nucleotide adenylyltransferase, EC 2.7.7.18
   ATP + beta-nicotinate D-ribonucleotide + H+ => nicotinate adenine dinucleotide + diphosphate  (system)
   Genes: WP_147652963.1

NAD salvage pathway I (PNC VI cycle)
1. nicotinate mononucleotide adenylyltransferase;nicotinate-mononucleotide adenylyltransferase;nicotinamide mononucleotide adenylyltransferase;nicotinate nucleotide adenylyltransferase, EC 2.7.7.18
   ATP + beta-nicotinate D-ribonucleotide + H+ => nicotinate adenine dinucleotide + diphosphate  (system)
   Genes: WP_147652963.1

NAD salvage pathway V (PNC V cycle)
1. nicotinate mononucleotide adenylyltransferase;nicotinate-mononucleotide adenylyltransferase;nicotinamide mononucleotide adenylyltransferase;nicotinate nucleotide adenylyltransferase, EC 2.7.7.18
   ATP + beta-nicotinate D-ribonucleotide + H+ => nicotinate adenine dinucleotide + diphosphate  (system)
   Genes: WP_147652963.1

pyridine nucleotide cycling (plants)
1. nicotinate mononucleotide adenylyltransferase;nicotinate-mononucleotide adenylyltransferase;nicotinamide mononucleotide adenylyltransferase;nicotinate nucleotide adenylyltransferase, EC 2.7.7.18
   ATP + beta-nicotinate D-ribonucleotide + H+ => nicotinate adenine dinucleotide + diphosphate  (system)
   Genes: WP_147652963.1

NAD phosphorylation and dephosphorylation
1. NAD kinase;NAD(+) kinase, EC 2.7.1.23
   ATP + NAD+ => ADP + NADP+ + H+  (system)
   Genes: MITSMUL_RS02520

NAD phosphorylation and transhydrogenation
1. NAD kinase;NAD(+) kinase, EC 2.7.1.23
   ATP + NAD+ => ADP + NADP+ + H+  (system)
   Genes: MITSMUL_RS02520

peptidoglycan biosynthesis I (meso-diaminopimelate containing)
1. N-acetylglucosaminyl transferase, EC 2.4.1.227
   undecaprenyldiphospho-N-acetylmuramoyl-L-alanyl-gamma-D-glutamyl-meso-2,6-diaminopimeloyl-D-alanyl-D-alanine + UDP-N-acetyl-alpha-D-glucosamine <=> ditrans,octacis-undecaprenyldiphospho-[(N-acetyl-beta-D-glucosaminyl)-(1,4)-]-N-acetyl-alpha-D-muramoyl-L-alanyl-gamma-D-glutamyl-meso-2,6-diaminopimeloyl-D-alanyl-D-alanine + H+ + UDP  (system)
   Genes: murG

L-arginine degradation IV (arginine decarboxylase/agmatine deiminase pathway)
1. N-carbamoylputrescine amidohydrolase;N-carbamolyputrescine amidohydrolase, EC 3.5.1.53
   N-carbamoylputrescine + 2 H+ + H2O => ammonium + CO2 + putrescine  (system)
   Genes: MITSMUL_RS01770

putrescine biosynthesis II
1. N-carbamoylputrescine amidohydrolase;N-carbamolyputrescine amidohydrolase, EC 3.5.1.53
   N-carbamoylputrescine + 2 H+ + H2O => ammonium + CO2 + putrescine  (system)
   Genes: MITSMUL_RS01770

peptidoglycan maturation (meso-diaminopimelate containing)
1. peptidoglycan DD-transpeptidase, EC 3.4.16.4
   CPD-17927 + CPD-17931 => a nascent peptidoglycan with D,D cross-links (meso-diaminopimelate containing) + D-alanine  (system)
   Genes: MITSMUL_RS02565 or MITSMUL_RS02755
2. D-alanyl-D-alanine carboxypeptidase;peptidoglycan DD-carboxypeptidase, EC 3.4.16.4
   CPD-17927 + H2O => CPD-17926 + D-alanine  (system)
   Genes: WP_005839293.1 or MITSMUL_RS02565 or MITSMUL_RS02755 or MITSMUL_RS03235 or WP_118175252.1

myo-inositol degradation II
1. myo-inositol 2-dehydrogenase, EC 1.1.1.18
   myo-inositol + NAD+ <=> scyllo-inosose + NADH + H+  (system)
   Genes: iolG or MITSMUL_RS07190 or WP_040636460.1
   Evidence: PMID 20133360

galactolipid biosynthesis II
1. monoglucosyldiacylglycerol synthase;diacylglycerol beta-glucosyltransferase, EC 2.4.1.336
   UDP-alpha-D-glucose + 1,2-Diacyl-sn-glycerol => Glcbeta1->3acyl2Gro + H+ + UDP  (system)
   Genes: MITSMUL_RS08030

S-methyl-L-methionine cycle
1. homocysteine S-methyltransferase;S-methylmethionine homocysteine methyltransferase;S-methyl-L-methionine:homocysteine S-methyltransferase;S-methylmethionine:homocysteine S-methyltransferase, EC 2.1.1.10
   S-methyl-L-methionine + L-homocysteine => 2 L-methionine + H+  (system)
   Genes: mmuM

formaldehyde oxidation VII (THF pathway)
1. NADP-dependent methylene tetrahydrofolate dehydrogenase;NADP+-dependent methylenetetrahydrofolate dehydrogenase;NADP-dependent methylenetetrahydrofolate dehydrogenase;5,10-methylenetetrahydrofolate:NADP+ oxidoreductase, EC 1.5.1.5
   (-)CH2H4folate + NADP+ <=> 5-10-METHENYL-THF-GLU-N + NADPH  (system)
   Genes: folD
2. methenyl tetrahydrofolate cyclohydrolase;methenyltetrahydrofolate cyclohydrolase;5,10-methenyltetrahydrofolate 5-hydrolase (decyclizing);5,10-methenyl-tetrahydropteroyl-[gamma-Glu] 5-hydrolase (decyclizing), EC 3.5.4.9
   5-10-METHENYL-THF-GLU-N + H2O <=> FORMYL-THF-GLU-N + H+  (system)
   Genes: folD

L-histidine degradation III
1. methenyl tetrahydrofolate cyclohydrolase;methenyltetrahydrofolate cyclohydrolase;5,10-methenyltetrahydrofolate 5-hydrolase (decyclizing);5,10-methenyl-tetrahydropteroyl-[gamma-Glu] 5-hydrolase (decyclizing), EC 3.5.4.9
   5-10-METHENYL-THF-GLU-N + H2O <=> FORMYL-THF-GLU-N + H+  (system)
   Genes: folD

purine nucleobases degradation I (anaerobic)
1. methenyl tetrahydrofolate cyclohydrolase;methenyltetrahydrofolate cyclohydrolase;5,10-methenyltetrahydrofolate 5-hydrolase (decyclizing);5,10-methenyl-tetrahydropteroyl-[gamma-Glu] 5-hydrolase (decyclizing), EC 3.5.4.9
   5-10-METHENYL-THF-GLU-N + H2O <=> FORMYL-THF-GLU-N + H+  (system)
   Genes: folD

methanol oxidation to carbon dioxide
1. methanol dehydrogenase;formaldehyde reductase, EC 1.1.1.244
   methanol + NAD+ <=> formaldehyde + NADH + H+  (system)
   Genes: MITSMUL_RS06515

methanol oxidation to formaldehyde II
1. methanol dehydrogenase;formaldehyde reductase, EC 1.1.1.244
   methanol + NAD+ <=> formaldehyde + NADH + H+  (system)
   Genes: MITSMUL_RS06515

3-hydroxy-L-homotyrosine biosynthesis
1. 2-(4-hydroxybenzyl)-malate synthase
   acetyl-CoA + 3-(4-hydroxyphenyl)pyruvate + H2O => CoA + 2-(4-hydroxybenzyl)-malate + H+  (system)
   Genes: MITSMUL_RS00035
   Evidence: PMID 22998630

mannitol cycle
1. mannitol-1-phosphate 5-dehydrogenase, EC 1.1.1.17
   D-mannitol 1-phosphate + NAD+ <=> beta-D-fructofuranose 6-phosphate + NADH + H+  (system)
   Genes: MITSMUL_RS01985
   Evidence: PMID 9309770

mannitol degradation I
1. mannitol-1-phosphate 5-dehydrogenase, EC 1.1.1.17
   D-mannitol 1-phosphate + NAD+ <=> beta-D-fructofuranose 6-phosphate + NADH + H+  (system)
   Genes: MITSMUL_RS01985
   Evidence: PMID 9309770

glyoxylate cycle
1. malate dehydrogenase;malate dehydrogenase (NAD-linked);malate dehydrogenase (NAD), EC 1.1.1.37
   (S)-malate + NAD+ <=> NADH + oxaloacetate + H+  (system)
   Genes: MITSMUL_RS08905

L-lysine degradation I
1. lysine decarboxylase;L-lysine decarboxylase, EC 4.1.1.18
   L-lysine + H+ => cadaverine + CO2  (system)
   Genes: MITSMUL_RS02035

L-lysine degradation X
1. lysine decarboxylase;L-lysine decarboxylase, EC 4.1.1.18
   L-lysine + H+ => cadaverine + CO2  (system)
   Genes: MITSMUL_RS02035

bisucaberin biosynthesis
1. lysine decarboxylase;L-lysine decarboxylase, EC 4.1.1.18
   L-lysine + H+ => cadaverine + CO2  (system)
   Genes: MITSMUL_RS02035

desferrioxamine B biosynthesis
1. lysine decarboxylase;L-lysine decarboxylase, EC 4.1.1.18
   L-lysine + H+ => cadaverine + CO2  (system)
   Genes: MITSMUL_RS02035

desferrioxamine E biosynthesis
1. lysine decarboxylase;L-lysine decarboxylase, EC 4.1.1.18
   L-lysine + H+ => cadaverine + CO2  (system)
   Genes: MITSMUL_RS02035

lupanine biosynthesis
1. lysine decarboxylase;L-lysine decarboxylase, EC 4.1.1.18
   L-lysine + H+ => cadaverine + CO2  (system)
   Genes: MITSMUL_RS02035

gamma-hexachlorocyclohexane degradation
1. 2,5-dichloro-2,5-cyclohexadiene-1,4-diol dehydrogenase
   (1S,4S)-2,5-dichloro-2,5-cyclohexadiene-1,4-diol + NAD+ <=> 2,5-dichloro-p-quinol + NADH + H+  (system)
   Genes: MITSMUL_RS09070